One subsystem of Photorhabdus_luminescens_subsp._laumondii_TTO1_SEED_model (yw595/SEED), a genome-scale metabolic model of Photorhabdus laumondii subsp. laumondii TTO1: 13 reactions and 11 genes.

reaction | equation | compartment | EC | gene rule | PMID
ADPribose ribophosphohydrolase | H2O + ADPribose -> AMP + ribose-5-phosphate | cytosol | 3.6.1.13 | peg.3776 | -
Nicotinamide amidohydrolase | H2O + Nicotinamide -> NH3 + Niacin | cytosol | 3.5.1.19, 3.5.1.4 | peg.2415 | -
Nicotinate D-ribonucleotide:pyrophosphate phosphoribosyltransferase | PPi + Nicotinate ribonucleotide <-> H+ + PRPP + Niacin | cytosol | 2.4.2.11 | peg.1657 | -
Nicotinate-nucleotide:pyrophosphate phosphoribosyltransferase | 2 H+ + PRPP + Quinolinate -> CO2 + PPi + Nicotinate ribonucleotide | cytosol | 2.4.2.19 | peg.3469 | -
ATP:nicotinamide-nucleotide adenylyltransferase | ATP + Nicotinate ribonucleotide <-> PPi + Deamido-NAD | cytosol | 2.7.7.18 | peg.1235 | -
Deamino-NAD+:ammonia ligase (AMP-forming) | ATP + NH3 + Deamido-NAD -> NAD + PPi + AMP | cytosol | 6.3.1.5, 6.3.5.1 | peg.3156 | -
Deamido-NAD+:L-glutamine amido-ligase (AMP-forming) | H2O + ATP + L-Glutamine + Deamido-NAD -> NAD + PPi + AMP + L-Glutamate | cytosol | 6.3.5.1 | peg.3156 | -
ATP:N-ribosylnicotinamide 5'-phosphotransferase | ATP + N-Ribosylnicotinamide <-> ADP + Nicotinamide ribonucleotide | cytosol | 2.7.1.22 | peg.527 | -
ATP:nicotinamide-nucleotide adenylyltransferase | ATP + Nicotinamide ribonucleotide <-> NAD + PPi | cytosol | 2.7.7.18 | (peg.1235) or (peg.527) | -
L-aspartate oxidase | O2 + L-Aspartate -> H2O2 + H+ + Iminoaspartate | cytosol | 1.4.3.16 | peg.3191 | -
quinolinate synthase | Glycerone-phosphate + Iminoaspartate -> 2 H2O + Phosphate + H+ + Quinolinate | cytosol | 2.5.1.72 | peg.1388 | -
ATP:NAD+ 2'-phosphotransferase | ATP + NAD <-> NADP + ADP | cytosol | 2.7.1.23 | peg.3215 | -
L-tryptophan:oxygen 2,3-oxidoreductase (decyclizing) | O2 + L-Tryptophan -> N-Formylkynurenine | cytosol | 1.13.11.11 | peg.1356 | -

Subsystem: NAD and NADP cofactor biosynthesis global